One subsystem of AGORA2 Escherichia coli O26 H11 str CVM9952, a genome-scale metabolic model of Escherichia coli O26 H11 str CVM9952, version 2.01: 28 reactions and 17 genes.

1. oxidoreductase, EC 1.14.13.-
   2-Octaprenyl-3-methyl-6-methoxy-1,4-benzoquinone + NADPH + O2 -> H2O + NADP+ + 2-Octaprenyl-3-methyl-5-hydroxy-6-methoxy-1,4-benzoquinone  (cytosol)
   Genes: 1163738.3.190_16.peg

2. 3-demethylubiquinone-9 3-o-methyltransferase, EC 2.1.1.64
   S-Adenosyl-L-methionine + 2-Octaprenyl-3-methyl-5-hydroxy-6-methoxy-1,4-benzoquinone <-> S-Adenosyl-L-homocysteine + Ubiquinone-8  (cytosol)
   Genes: 1163738.3.2916_11.peg or 1163738.3.2916_11.peg

3. S-adenosylmethione,2-demthylmenaquinone methyltransferase (menaquinone 7)
   S-Adenosyl-L-homocysteine + Menaquinol 7 + NADP+ -> 2-Demethylmenaquinone 7 + S-Adenosyl-L-methionine + NADPH  (cytosol)

4. 1,4-dihydroxy-2-naphthoate polyprenyltransferase, EC 2.5.1.74
   2-Demethylmenaquinone 7 + CO2 + NADH + Diphosphate -> 1,4-Dihydroxy-2-naphthoate + all-trans-Heptaprenyl diphosphate + NAD+  (cytosol)

5. 1,4-dihydroxy-2-naphthoate octaprenyltransferase
   1,4-Dihydroxy-2-naphthoate + all-trans-Octaprenyl diphosphate -> 2-Demethylmenaquinone 8 + CO2 + H+ + Diphosphate  (cytosol)
   Genes: 1163738.3.3214.peg

6. S-adenosylmethione:2-demthylmenaquinone methyltransferase (menaquinone 8)
   2-Demethylmenaquinone 8 + S-Adenosyl-L-methionine <-> S-Adenosyl-L-homocysteine + H+ + Menaquinone 8  (cytosol)
   Genes: 1163738.3.1084.peg

7. 1,4-dihydroxy-2-naphthoate octaprenyltransferase, EC 2.5.1.74
   1,4-Dihydroxy-2-naphthoate + H+ + all-trans-Octaprenyl diphosphate -> 2-Demethylmenaquinol 8 + CO2 + Diphosphate  (cytosol)

8. S-adenosylmethione:2-demthylmenaquinole methyltransferase (menaquinone 8), EC 2.1.1.163
   2-Demethylmenaquinol 8 + S-Adenosyl-L-methionine -> S-Adenosyl-L-homocysteine + H+ + Menaquinol 8  (cytosol)

9. 3-Dimethylubiquinonol 3-methyltransferase, EC 2.1.1.64
   2-Octaprenyl-3-methyl-5-hydroxy-6-methoxy-1,4-benzoquinol + S-Adenosyl-L-methionine -> S-Adenosyl-L-homocysteine + H+ + Ubiquinol-8  (cytosol)

10. 2-octaprenyl-6-hydroxyphenol methylase, EC 2.1.1.222, 2.1.1.64
   2-Octaprenyl-6-hydroxyphenol + S-Adenosyl-L-methionine -> 2-Octaprenyl-6-methoxyphenol + S-Adenosyl-L-homocysteine + H+  (cytosol)
   Genes: 1163738.3.2916_11.peg or 1163738.3.2916_11.peg

11. 2-octaprenyl-6-methoxyphenol hydroxylase, EC 1.14.13.-
   2-Octaprenyl-6-methoxyphenol + O2 -> 2-Octaprenyl-6-methoxy-1,4-benzoquinone + H2O  (cytosol)
   Genes: 1163738.3.1938.peg

12. 2-octaprenyl-6-methoxyphenol hydroxylase (anaerobic), EC 1.14.13.-
   2-Octaprenyl-6-methoxyphenol + 2 ATP + 3 H2O + NAD+ -> 2-Octaprenyl-6-methoxy-1,4-benzoquinol + 2 ADP + 3 H+ + NADH + 2 phosphate  (cytosol)

13. 2-Octaprenyl-6-methoxy-benzoquinol methylase, EC 2.1.1.201
   2-Octaprenyl-6-methoxy-1,4-benzoquinol + S-Adenosyl-L-methionine -> 2-Octaprenyl-3-methyl-6-methoxy- 1,4-benzoquinol + S-Adenosyl-L-homocysteine + H+  (cytosol)

14. 2-Octaprenyl-3-methyl-6-methoxy-1,4-benzoquinol hydroxylase (anaerobic), EC 1.14.13.-
   2-Octaprenyl-3-methyl-6-methoxy- 1,4-benzoquinol + 2 ATP + 3 H2O + NAD+ -> 2-Octaprenyl-3-methyl-5-hydroxy-6-methoxy-1,4-benzoquinol + 2 ADP + 3 H+ + NADH + 2 phosphate  (cytosol)

15. Chorismate pyruvate lyase, EC 4.1.3.40
   chorismate -> 4-hydroxybenzoate + Pyruvate  (cytosol)
   Genes: 1163738.3.44_1.peg

16. Hydroxybenzoate octaprenyltransferase, EC 2.5.1.39
   4-hydroxybenzoate + all-trans-Octaprenyl diphosphate -> 3-Octaprenyl-4-hydroxybenzoate + Diphosphate  (cytosol)
   Genes: 1163738.3.45_4.peg

17. Octaprenyl-hydroxybenzoate decarboxylase, EC 4.1.1.-
   3-Octaprenyl-4-hydroxybenzoate + H+ -> 2-Octaprenylphenol + CO2  (cytosol)
   Genes: 1163738.3.1092_6.peg

18. R04987, EC 1.14.13.-
   2-Octaprenylphenol + H+ + NADPH + O2 -> 2-Octaprenyl-6-hydroxyphenol + H2O + NADP+  (cytosol)
   Genes: 1163738.3.1937.peg

19. 2-Octaprenylphenol hydroxylase (anaerobic)
   2-Octaprenylphenol + 2 ATP + 3 H2O + NAD+ -> 2-Octaprenyl-6-hydroxyphenol + 2 ADP + 3 H+ + NADH + 2 phosphate  (cytosol)

20. 2 succinyl 6 hydroxy 2 4 cyclohexadiene 1 carboxylate synthase, EC 4.2.99.20, 2.2.1.9
   2-Oxoglutarate + H+ + Isochorismate <-> 2-Succinyl-6-hydroxy-2,4-cyclohexadiene-1-carboxylate + CO2 + Pyruvate  (cytosol)

21. O-succinylbenzoate-CoA synthase, EC 4.2.1.-
   2-Succinyl-6-hydroxy-2,4-cyclohexadiene-1-carboxylate -> H2O + o-Succinylbenzoate  (cytosol)
   Genes: 1163738.3.2943.peg

22. o-succinylbenzoate-CoA ligase, EC 6.2.1.26
   ATP + CoA + o-Succinylbenzoate -> AMP + Diphosphate + O-Succinylbenzoyl-CoA  (cytosol)
   Genes: 1163738.3.2942.peg

23. 1,4-dihydroxy-2-naphthoyl-CoA synthase
   H+ + O-Succinylbenzoyl-CoA -> 1,4-Dihydroxy-2-naphthoyl-CoA + H2O  (cytosol)
   Genes: BD54_RS12650

24. 1,4-dihydroxy-2-naphthoyl-CoA hydrolase
   1,4-Dihydroxy-2-naphthoyl-CoA + H2O -> CoA + 1,4-Dihydroxy-2-naphthoate + H+  (cytosol)
   Genes: 1163738.3.5388.peg

25. naphthoate synthase, EC 4.1.3.36
   O-Succinylbenzoyl-CoA -> CoA + 1,4-Dihydroxy-2-naphthoate  (cytosol)
   Genes: 1163738.3.2944.peg

26. isochorismate synthase, EC 5.4.99.6
   chorismate <-> Isochorismate  (cytosol)
   Genes: 1163738.3.2947.peg

27. 2-succinyl-5-enolpyruvyl-6-hydroxy-3-cyclohexene-1-carboxylic-acid synthase, EC 2.2.1.9
   2-Oxoglutarate + H+ + Isochorismate -> 2-Succinyl-5-enolpyruvyl-6-hydroxy-3-cyclohexene-1-carboxylate + CO2  (cytosol)
   Genes: 1163738.3.2946.peg

28. 2-succinyl-6-hydroxy-2,4-cyclohexadiene-1-carboxylate synthase, EC 4.2.99.20
   2-Succinyl-5-enolpyruvyl-6-hydroxy-3-cyclohexene-1-carboxylate -> 2-Succinyl-6-hydroxy-2,4-cyclohexadiene-1-carboxylate + Pyruvate  (cytosol)
   Genes: 1163738.3.2945.peg

Genes: 1163738.3.190_16.peg, 1163738.3.1938.peg, 1163738.3.1084.peg, 1163738.3.44_1.peg, 1163738.3.3214.peg, BD54_RS12650, 1163738.3.2916_11.peg, 1163738.3.45_4.peg, 1163738.3.2947.peg, 1163738.3.5388.peg, 1163738.3.1937.peg, 1163738.3.2944.peg, 1163738.3.1092_6.peg, 1163738.3.2946.peg, 1163738.3.2945.peg, 1163738.3.2942.peg, 1163738.3.2943.peg

Subsystem: Ubiquinone and other terpenoid-quinone biosynthesis